Peptidoglycan biosynthesis in Anaerotruncus colihominis
Subsystem of 169435.91 (emmamglass/ProbioticsAndWomensHealth), a genome-scale metabolic model of Anaerotruncus colihominis. It holds 8 reactions and 9 genes.
The model file names no subsystems; reactions are grouped by the subsystem or pathway that their identifiers have in BiGG, VMH, KEGG or MetaCyc, so a group may be only a fragment of its pathway.
The model names genes by KEGG entries, such as halk:CUU95_12670. These are probably homologs, not this organism's own genes.

reaction | equation | compartment | EC | gene rule | PMID
rxn03140_c: Udp-N-Acetylmuramoyl-L-Alanyl-D-Glutamyl-L-Lysine:Alanyl-D-Alanine Ligase (Adp-Forming) | UDP-N-acetylmuramoyl-L-alanyl-D-glutamyl-L-lysine + ATP + Ala-Ala ⇌ UDP-N-acetylmuramoyl-L-alanyl-D-glutamyl-L-lysyl-D-alanyl-D-alanine + ADP + Phosphate + H+ | cytosol | 6.3.2.10 | halk:CUU95_12670 or hmo:HM1_1592 or thu:AC731_011185 or eha:Ethha_2054 | -
rxn03901_c: Undecaprenyl-diphosphate phosphohydrolase | Bactoprenyl diphosphate + H2O → Undecaprenylphosphate + Phosphate + 2 H+ | cytosol | 3.6.1.27 | ral:Rumal_1767 or acac:EYQ97_14525 | -
rxn03903_c: Udpmurac(Oyl-L-Ala-D-Gamma-Glu-L-Lys-D-Ala-D-Ala):Undecaprenyl-Phosphate Phospho-N-Acetylmuramoyl-Pentapeptide-Transferase | UDPMurAc(oyl-L-Ala-D-gamma-Glu-L-Lys-D-Ala-D-Ala) + Undecaprenylphosphate ⇌ MurAc(oyl-L-Ala-D-gamma-Glu-L-Lys-D-Ala-D-Ala)-diphospho- undecaprenol + UMP | cytosol | 2.7.8.13 | eha:Ethha_2053 | -
rxn03904_c: Udp-N-Acetylmuramoyl-L-Alanyl-Gamma-D-Glutamyl-Meso-2,6-Diaminopimeloyl-D-Alanyl-D-Alanine:Undecaprenyl-Phosphate Phospho-N-Acetylmuramoyl-Pentapeptide-Transferase | Undecaprenylphosphate + UDP-N-acetylmuramoyl-L-alanyl-D-glutamyl-6-carboxy-L-lysyl-D-alanyl- D-alanine ⇌ UMP + Undecaprenyl-diphospho-N-acetylmuramoyl-L-alanyl-D-glutamyl-meso-2-6-diaminopimeloyl-D-alanyl-D-alanine | cytosol | 2.7.8.13 | eha:Ethha_2053 | -
rxn03408_c: Udp-N-Acetyl-D-Glucosamine:Undecaprenyl-Diphospho-N-Acetylmuramoyl-L-Alanyl-Gamma-D-Glutamyl-Meso-2,6-Diaminopimeloyl-D-Alanyl-D-Alanine 4-Beta-N-Acetylglucosaminlytransferase | Undecaprenyl-diphospho-N-acetylmuramoyl-L-alanyl-D-glutamyl-meso-2-6-diaminopimeloyl-D-alanyl-D-alanine + UDP-N-acetylglucosamine ⇌ Undecaprenyl-diphospho-N-acetylmuramoyl--N-acetylglucosamine-L-ala-D-glu-meso-2-6-diaminopimeloyl-D-ala-D-ala + UDP | cytosol | 2.4.1.227 | lxy:O159_16300 or ruj:E5Z56_06225 | -
rxn03933_c: Udp-N-Acetyl-D-Glucosamine:N-Acetyl-Alpha-D-Muramyl(Oyl-L-Ala-Gamma-D-Glu-L-Lys-D-Ala-D-Ala)-Diphosphoundecaprenol 4-Beta-N-Acetylglucosaminlytransferase | MurAc(oyl-L-Ala-D-gamma-Glu-L-Lys-D-Ala-D-Ala)-diphospho- undecaprenol + UDP-N-acetylglucosamine ⇌ Undecaprenyl-diphospho-N-acetylmuramoyl-(N-acetylglucosamine)-L-alanyl-gamma-D-glutamyl-L-lysyl-D-alanyl-D-alanine + UDP | cytosol | 2.4.1.227 | lxy:O159_16300 or ruj:E5Z56_06225 | -
rxn02010_c: UDP-N-acetylmuramoyl-L-alanyl-D-glutamate:L-lysine ligase | ATP + L-Lysine + UDP-N-acetylmuramoyl-L-alanyl-D-glutamate → UDP-N-acetylmuramoyl-L-alanyl-gamma-D-glutamyl-L-lysine + ADP + Phosphate + H+ | cytosol | 6.3.2.7 | - | -
rxn03141_c: UDP-N-acetylmuramoyl-L-alanyl-D-glutamyl-L-lysine:alanyl-D-alanine | UDP-N-acetylmuramoyl-L-alanyl-gamma-D-glutamyl-L-lysine + ATP + Ala-Ala → UDPMurAc(oyl-L-Ala-D-gamma-Glu-L-Lys-D-Ala-D-Ala) + ADP + Phosphate + H+ | cytosol | 6.3.2.10 | - | -